Pentose phosphate pathway in Klebsiella pneumoniae subsp. pneumoniae MGH 78578
Subsystem of model (mjenior/Klebsiella_2021), a genome-scale metabolic model of Klebsiella pneumoniae subsp. pneumoniae MGH 78578. It holds 5 reactions and 7 genes.
The model file names no subsystems; reactions are grouped by the subsystem or pathway that their identifiers have in BiGG, VMH, KEGG or MetaCyc, so a group may be only a fragment of its pathway.

1. Ribulose 5-phosphate 3-epimerase, EC 5.1.3.1
   D-Xylulose 5-phosphate -> D-Ribulose 5-phosphate  (cytosol)
   Genes: rpe
   Rhea 13677, 13680; KEGG R01529; MetaNetX MNXR104083

2. Ribose-5-phosphate isomerase, EC 5.3.1.6
   D-Ribulose 5-phosphate -> Alpha-D-Ribose 5-phosphate  (cytosol)
   Genes: KPN_01125 or rpiA
   MetaNetX MNXR104084

3. Transaldolase, EC 2.2.1.2
   D-Erythrose 4-phosphate + D-Fructose 6-phosphate -> Glyceraldehyde 3-phosphate + Sedoheptulose 7-phosphate  (cytosol)
   Genes: talA or talA or talB
   Rhea 17056, 17055; KEGG R01827; MetaNetX MNXR104715

4. Transketolase, EC 2.2.1.1
   Glyceraldehyde 3-phosphate + Sedoheptulose 7-phosphate -> Alpha-D-Ribose 5-phosphate + D-Xylulose 5-phosphate  (cytosol)
   Genes: tktA or tktA or tktB
   MetaNetX MNXR104868

5. Transketolase, EC 2.2.1.1
   D-Fructose 6-phosphate + Glyceraldehyde 3-phosphate -> D-Erythrose 4-phosphate + D-Xylulose 5-phosphate  (cytosol)
   Genes: tktB or tktA or tktA
   Rhea 27627, 27628; KEGG R01830; MetaNetX MNXR104869